Pathway: Novobiocin biosynthesis - Brachybacterium sp. P6-10-X1
KEGG pathway brx00401
Organism: Brachybacterium sp. P6-10-X1 (Prokaryotes > Bacteria > Actinomycetota > Brachybacterium)
Projected from a reference pathway through KEGG orthologs, so not all of it need apply to this organism.
Only part of this genome's gene assignments is listed here.
Class: Metabolism > Biosynthesis of other secondary metabolites

Reactions:
  L-Tyrosine <=> 3-(4-Hydroxyphenyl)pyruvate. L-Tyrosine + 2-Oxoglutarate <=> 3-(4-Hydroxyphenyl)pyruvate + L-Glutamate (R00734, EC 2.6.1.1, 2.6.1.9). Catalysed by aspartate aminotransferase: BH708_08530; histidinol-phosphate aminotransferase: BH708_07195, BH708_09350.
